filtered-Reactions.tbl (DriesClose/Validation-PaRMMoSaHN): coenzyme A biosynthesis III (archaea)
Organism: an organism or community that the file does not name
3 reactions and 1 gene.

- CTP + L-Cysteine + 4-phosphopantothenate => 2 H+ + PPi + CMP + (R)-4'-Phosphopantothenoyl-L-cysteine in the cytosol. (R)-4'-Phosphopantothenate:L-cysteine ligase (EC 6.3.2.5), encoded by BPNJPA_13175. KEGG R04231; MetaNetX MNXR103119.
- H+ + (R)-4'-Phosphopantothenoyl-L-cysteine => CO2 + Phosphopantetheine in the cytosol. N-[(R)-4'-Phosphopantothenoyl]-L-cysteine carboxy-lyase (EC 4.1.1.36), encoded by BPNJPA_13175. KEGG R03269; MetaNetX MNXR103098.
- ATP + L-Cysteine + 4-phosphopantothenate => 2 H+ + AMP + PPi + (R)-4'-Phosphopantothenoyl-L-cysteine in the cytosol. (R)-4'-Phosphopantothenate:L-cysteine ligase (EC 6.3.2.5), encoded by BPNJPA_13175. KEGG R04230; MetaNetX MNXR103120.